One subsystem of AGORA2 Anaerococcus lactolyticus S7 1 13, a genome-scale metabolic model of Anaerococcus lactolyticus S7 1 13, version 2.01: 4 reactions and 4 genes.

reaction | equation | compartment | EC | gene rule | PMID
Acetoacetyl Coenzyme A:Acetate Coa-Transferase | Acetoacetate + ATP + Coenzyme A → Acetoacetyl-CoA + AMP + Diphosphate | cytosol | 6.2.1.16 | HMPREF1630_RS08085 and unknown gene | -
2-Oxobutanoate formate lyase | 2-Oxobutanoate + Coenzyme A → Formate + Propanoyl-CoA | cytosol | 2.3.1.54 | HMPREF1630_RS07335 | -
Phosphate acetyltransferase | hydrogenphosphate + Propanoyl-CoA → Coenzyme A + Propanoyl phosphate | cytosol | 2.3.1.8 | HMPREF1630_RS00770 | -
Propionate kinase | ADP + Propanoyl phosphate ⇌ ATP + Propionate | cytosol | 2.7.2.1 | HMPREF1630_RS06800 | -

Subsystem: Propanoate metabolism